AGORA2 Streptococcus pneumoniae GA13856: Purine synthesis
Organism: Streptococcus pneumoniae GA13856
11 reactions and 9 genes.

- N6-(1,2-Dicarboxyethyl)-AMP <-> AMP + Fumarate in the cytosol. adenylsuccinate lyase (EC 4.3.2.2), encoded by SPAR34_RS03415. Rhea 16856; KEGG R01083; MetaNetX MNXR95493.
- (S)-2-[5-Amino-1-(5-phospho-D-ribosyl)imidazole-4-carboxamido]succinate <-> 5-Amino-1-(5-Phospho-D-ribosyl)imidazole-4-carboxamide + Fumarate in the cytosol. adenylosuccinate lyase (EC 4.3.2.2), encoded by SPAR34_RS03415. MetaNetX MNXR95494.
- 10-Formyltetrahydrofolate + 5-Amino-1-(5-Phospho-D-ribosyl)imidazole-4-carboxamide <-> 5-Formamido-1-(5-phospho-D-ribosyl)imidazole-4-carboxamide + 5,6,7,8-Tetrahydrofolate in the cytosol. Phosphoribosylaminoimidazolecarboxamide Formyltransferase (EC 2.1.2.3), encoded by 760775.3.34_12.peg. Rhea 22195; KEGG R04560; MetaNetX MNXR95639.
- Water + IMP <-> 5-Formamido-1-(5-phospho-D-ribosyl)imidazole-4-carboxamide in the cytosol. IMP Cyclohydrolase (EC 2.1.2.3, 3.5.4.10), encoded by 760775.3.34_12.peg. Rhea 18448; KEGG R01127; MetaNetX MNXR100783.
- L-glutamine + Water + 5-Phospho-alpha-D-ribose 1-diphosphate -> L-glutamate + Diphosphate + 5-Phospho-beta-D-ribosylamine in the cytosol. Glutamine Phosphoribosyldiphosphate Amidotransferase (EC 2.4.2.14), encoded by 760775.3.31.peg. Rhea 14908; KEGG R01072; MetaNetX MNXR100287.
- ATP + Glycine + 5-Phospho-beta-D-ribosylamine -> ADP + N1-(5-Phospho-D-ribosyl)glycinamide + proton + hydrogenphosphate in the cytosol. phosphoribosylglycinamide synthetase (EC 6.3.4.13), encoded by 760775.3.35.peg. MetaNetX MNXR69784.
- 10-Formyltetrahydrofolate + N1-(5-Phospho-D-ribosyl)glycinamide -> N2-Formyl-N1-(5-phospho-D-ribosyl)glycinamide + proton + 5,6,7,8-Tetrahydrofolate in the cytosol. phosphoribosylglycinamide formyltransferase, irreversible (EC 2.1.2.2), encoded by 760775.3.33_3.peg. MetaNetX MNXR2551.
- ATP + N2-Formyl-N1-(5-phospho-D-ribosyl)glycinamide + L-glutamine + Water -> ADP + 2-(Formamido)-N1-(5-phospho-D-ribosyl)acetamidine + L-glutamate + proton + hydrogenphosphate in the cytosol. Phosphoribosylformylglycinamidine Synthase (EC 6.3.5.3), encoded by 760775.3.30_5_6.peg or 760775.3.30_5_6.peg. MetaNetX MNXR103165.
- ATP + 2-(Formamido)-N1-(5-phospho-D-ribosyl)acetamidine -> ADP + 5-amino-1-(5-phospho-D-ribosyl)imidazole + 2 proton + hydrogenphosphate in the cytosol. phosphoribosylaminoimidazole synthase (EC 6.3.3.1), encoded by 760775.3.32_8.peg. MetaNetX MNXR103157.
- 5-amino-1-(5-phospho-D-ribosyl)imidazole + ATP + Bicarbonate -> 5-amino-1-(5-phospho-D-ribosyl)imidazole-4-carboxylate + ADP + proton + hydrogenphosphate in the cytosol. Phosphoribosylaminoimidazole carboxylase (EC 4.1.1.21), encoded by 760775.3.38_9.peg. MetaNetX MNXR79878.
- 5-amino-1-(5-phospho-D-ribosyl)imidazole-4-carboxylate + L-aspartate + ATP -> (S)-2-[5-Amino-1-(5-phospho-D-ribosyl)imidazole-4-carboxamido]succinate + ADP + proton + hydrogenphosphate in the cytosol. phosphoribosylaminoimidazolesuccinocarboxamide synthase (EC 6.3.2.6), encoded by 760775.3.29_10.peg. MetaNetX MNXR103158.